Cardiolipin Biosynthesis CL(i-13:0/19:0/19:0/i-24:0) (SMP0328071)

Organism: Mus musculus
Category: Metabolite Pathway / Metabolic

Summary
Cardiolipin (CL) is an important component of the inner mitochondrial membrane where it constitutes about 20% of the total lipid composition. It is essential for the optimal function of numerous enzymes that are involved in mitochondrial energy metabolism (Wikipedia). Cardiolipin biosynthesis occurs mainly in the mitochondria, but there also exists an alternative synthesis route for CDP-diacylglycerol that takes place in the endoplasmic reticulum. This second route may supplement this pathway. All membrane-localized enzymes are coloured dark green in the image. First, dihydroxyacetone phosphate (or glycerone phosphate) from glycolysis is used by the cytosolic enzyme glycerol-3-phosphate dehydrogenase [NAD(+)] to synthesize sn-glycerol 3-phosphate. Second, the mitochondrial outer membrane enzyme glycerol-3-phosphate acyltransferase esterifies an acyl-group to the sn-1 position of sn-glycerol 3-phosphate to form 1-acyl-sn-glycerol 3-phosphate (lysophosphatidic acid or LPA). Third, the enzyme 1-acyl-sn-glycerol-3-phosphate acyltransferase converts LPA into phosphatidic acid (PA or 1,2-diacyl-sn-glycerol 3-phosphate) by esterifying an acyl-group to the sn-2 position of the glycerol backbone. PA is then transferred to the inner mitochondrial membrane to continue cardiolipin synthesis. Fourth, magnesium-dependent phosphatidate cytidylyltransferase catalyzes the conversion of PA into CDP-diacylglycerol. Fifth, CDP-diacylglycerol--glycerol-3-phosphate 3-phosphatidyltransferase synthesizes phosphatidylglycerophosphate (PGP). Sixth, phosphatidylglycerophosphatase and protein-tyrosine phosphatase dephosphorylates PGP to form phosphatidylglycerol (PG). Last, cardiolipin synthase catalyzes the synthesis of cardiolipin by transferring a phosphatidyl group from a second CDP-diacylglycerol to PG. It requires a divalent metal cation cofactor.

References
PMID 3027100, PMID 3755721, PMID 3015943, PMID 1721057, PMID 16682971, PMID 16141072